160491.19 (emmamglass/PATHGENN): Folate biosynthesis
Organism: Streptococcus pyogenes str. Manfredo
12 reactions and 9 genes.
The model file names no subsystems; reactions are grouped by the subsystem or pathway that their identifiers have in BiGG, VMH, KEGG or MetaCyc, so a group may be only a fragment of its pathway.
The model names genes by KEGG entries, such as sph:MGAS10270_Spy0939. These are probably homologs, not this organism's own genes.

- Dihydroneopterin <-> Glycolaldehyde + 6-hydroxymethyl dihydropterin in the cytosol. Dihydroneopterin Aldolase (EC 4.1.2.25), encoded by sph:MGAS10270_Spy0939.
- 6-hydroxymethyl dihydropterin + ABEE <-> H2O + Dihydropteroate in the cytosol. 2-Amino-4-hydroxy-6-hydroxymethyl-7,8-dihydropteridine:4- (EC 2.5.1.15), encoded by spf:SpyM50966.
- ATP + L-Glutamate + Dihydropteroate -> ADP + Phosphate + H+ + Dihydrofolate in the cytosol. 7,8-dihydrofolate synthetase (EC 6.3.2.12, 6.3.2.17), encoded by spf:SpyM50968 or spf:SpyM51179.
- ATP + 6-hydroxymethyl dihydropterin <-> AMP + 2 H+ + 2-Amino-4-hydroxy-6-hydroxymethyl-7-8-dihydropteridinediphosphate in the cytosol. 2-amino-4-hydroxy-6-hydroxymethyldihydropteridine diphosphokinase (EC 2.7.6.3), encoded by spf:SpyM50964.
- ABEE + 2-Amino-4-hydroxy-6-hydroxymethyl-7-8-dihydropteridinediphosphate -> Dihydropteroate + PPi in the cytosol. (2-amino-4-hydroxy-7,8-dihydropteridin-6-yl)methyl-diphosphate:4-aminobenzoate 2-amino-4-hydroxydihydropteridine-6-methenyltransferase (EC 2.5.1.15), encoded by spf:SpyM50966.
- H2O + GTP -> Formamidopyrimidine nucleoside triphosphate + H+ in the cytosol. Gtp 8,9-Hydrolase (EC 3.5.4.16), encoded by spf:SpyM50967 or fva:FV113G1_34140.
- H2O + Formamidopyrimidine nucleoside triphosphate <-> 2,5-Diaminopyrimidine nucleoside triphosphate + Formate + H+ in the cytosol. Formamidopyrimidine Nucleoside Triphosphate Amidohydrolase (EC 3.5.4.16), encoded by spf:SpyM50967 or fva:FV113G1_34140.
- 2,5-Diaminopyrimidine nucleoside triphosphate <-> 2,5-Diamino-6-(5'-triphosphoryl-3',4'-trihydroxy-2'-oxopentyl)- amino-4-oxopyrimidine in the cytosol. 2,5-Diaminopyrimidine Nucleoside Triphosphate Mutase (EC 3.5.4.16), encoded by spf:SpyM50967 or fva:FV113G1_34140.
- 2,5-Diamino-6-(5'-triphosphoryl-3',4'-trihydroxy-2'-oxopentyl)- amino-4-oxopyrimidine -> 7,8-Dihydroneopterin 3'-triphosphate + H2O in the cytosol. 2-Amino-4-Hydroxy-6-(Erythro-1,2,3-Trihydroxypropyl) Dihydropteridine Triphosphate Hydrolase (EC 3.5.4.16), encoded by spf:SpyM50967 or fva:FV113G1_34140.
- H2O + 7,8-Dihydroneopterin 3'-triphosphate -> Dihydroneopterin phosphate + PPi + H+ in the cytosol. Dihydroneopterin triphosphate pyrophosphatase (EC 3.6.1.-, 3.6.1.67), encoded by fre:Franean1_4065.
- L-Glutamine + Chorismate <-> ADC + L-Glutamate in the cytosol. Aminodeoxychorismate Synthase (EC 2.6.1.85), encoded by spf:SpyM51667.
- ADC -> Pyruvate + H+ + ABEE in the cytosol. Aminodeoxychorismate Lyase (EC 4.1.3.38), encoded by spf:SpyM51667.